Shewanella_sediminis_HAW-EB3_SEED_model (yw595/SEED): Exchange and demand reactions
Organism: Shewanella sediminis
89 reactions.

Boundary reactions, extracellular, both ways: (CH3)3N; Urea; Uridine; Deoxyinosine; Na+_Na; met-L-ala-L; L-Isoleucine; L-Tyrosine; HYXN; Thymidine; Deoxycytidine; Choline; Carnitine; Vitamin B12r; Ca2+; H2O; ala-L-glu-L; D-Glucose; Deoxyuridine; gly-asp-L; (CH3)3NO; Gly-Cys; Fumarate; Myristic acid; gly-pro-L; L-Lactate; PAN; Sulfate; Succinate; Cytidine; L-Glutamate; Gly-Phe; Uracil; Vitamin B12; L-Valine; Gly-Tyr; Phosphate; Nitrite; 4-Hydroxy-benzylalcohol; NH3; L-Tryptophan; L-Lysine; 5-Methylthio-D-ribose; Fe2+; Mn2+; Gly-Met; Mg_Mg; PPi; ala-L-Thr-L; L-Serine; ocdca; H+; Zn2+; Gly-Leu; Co2+; Gly-Gln; Deoxyadenosine; L-Leucine; L-Proline; Ala-Leu; gamma-butyrobetaine; O2; Palmitate; Cu2+; Cd2+; Molybdate; Hg2+; CO2; Cbl; L-alanylglycine; K+; Ala-His; Spermidine; BET; Cl-; ala-L-asp-L; Adenosine; gly-glu-L; Deoxyguanosine; Formate; gly-asn-L; fe3; Putrescine; Nitrate; Inosine; Pb; Cys-Gly; Ala-Gln.

Boundary reactions, cytosol, both ways: Biomass.